60133.73 (emmamglass/ProbioticsAndWomensHealth): Riboflavin metabolism
Organism: Prevotella pallens
10 reactions and 10 genes.
The model file names no subsystems; reactions are grouped by the subsystem or pathway that their identifiers have in BiGG, VMH, KEGG or MetaCyc, so a group may be only a fragment of its pathway.
The model names genes by KEGG entries, such as pdt:Prede_1689. These are probably homologs, not this organism's own genes.

reaction | equation | compartment | EC | gene rule | PMID
5-amino-6-(5-phosphoribitylamino)uracil phosphatase | 5-Amino-6--5-phosphoribitylaminouracil + H2O => 4--1-D-Ribitylamino-5-aminouracil + Phosphate | cytosol | 3.1.3.-, 3.1.3.104 | pdt:Prede_1689 or pek:FFJ24_022935 or erm:EYR00_04730 or lyg:C1N55_05065 | -
5-amino-6-(D-ribitylamino)uracil butanedionetransferase | 3-4-dihydroxy-2-butanone4-phosphate + 4--1-D-Ribitylamino-5-aminouracil => 6-7-Dimethyl-8--1-D-ribityllumazine + 2 H2O + Phosphate + H+ | cytosol | 2.5.1.78 | pit:PIN17_0294 | -
6,7-Dimethyl-8-(1-D-ribityl)lumazine:6,7-dimethyl-8-(1-D-ribityl) | H+ + 2 6-7-Dimethyl-8--1-D-ribityllumazine => Riboflavin + 4--1-D-Ribitylamino-5-aminouracil | cytosol | 2.5.1.9 | pit:PIN17_A1432 | -
ATP:riboflavin 5'-phosphotransferase | ATP + Riboflavin <=> ADP + FMN | cytosol | 2.7.1.26 | sbr:SY1_23010 or pit:PIN17_A0472 | -
Fmn Hydrolase | FMN + H2O => Riboflavin + Phosphate + H+ | cytosol | 3.1.3.-, 3.1.3.102, 3.1.3.2 | pdt:Prede_1689 or erm:EYR00_04730 | -
ATP:FMN adenylyltransferase | ATP + FMN => PPi + FAD | cytosol | 2.7.7.2 | sbr:SY1_23010 or pit:PIN17_A0472 | -
5-Amino-6-(5-Phosphoribitylamino)Uracil:Nadp+ 1'-Oxidoreductase | NADP + 5-Amino-6--5-phosphoribitylaminouracil <=> NADPH + H+ + 5-Amino-6--5-phosphoribosylaminouracil | cytosol | 1.1.1.193 | pit:PIN17_A0657 | -
3,4-Dihydroxy-2-butanone 4-phosphate synthase | D-Ribulose5-phosphate => Formate + H+ + 3-4-dihydroxy-2-butanone4-phosphate | cytosol | 4.1.99.12 | pit:PIN17_A2009 | -
GTP 7,8-8,9-dihydrolase (diphosphate-forming) | 3 H2O + GTP => PPi + Formate + 3 H+ + 2,5-Diamino-6-(5'-phosphoribosylamino)-4-pyrimidineone | cytosol | 3.5.4.25 | pit:PIN17_A2009 | -
2,5-Diamino-6-hydroxy-4-(5-phosphoribosylamino)-pyrimidine 2-aminohydrolase | 2,5-Diamino-6-(5'-phosphoribosylamino)-4-pyrimidineone + H2O + H+ => 5-Amino-6--5-phosphoribosylaminouracil + NH3 | cytosol | 3.5.4.26 | pit:PIN17_A0657 | -